Path2Models BMID000000140294: Vitamin B6 metabolism
Organism: Rhodomicrobium vannielii (strain ATCC 17100 / ATH 3.1.1 / DSM 162 / LMG 4299)
24 reactions and 16 genes.
The model assigns no subsystems; reactions are grouped by the KEGG pathway of their KEGG reaction, so a group may be only a fragment of its pathway. Arrows are two-way because the pipeline did not curate directions.

reaction | equation | compartment | EC | gene rule | PMID
Pyridoxamine-5'-phosphate:oxygen oxidoreductase (deaminating) | H2O + pyridoxamine 5'-phosphate(1-) + dioxygen <-> NH4(+) + pyridoxal 5'-phosphate + hydrogen peroxide | intracellular | 1.4.3.5 | Rvan_0454 or MetaCyc_GHZT_2282_MONOMER or MetaCyc_GHZT_456_MONOMER | -
Pyridoxamine:oxygen oxidoreductase (deaminating) | H2O + dioxygen + pyridoxaminium(1+) <-> NH4(+) + hydrogen peroxide + pyridoxal | intracellular | 1.4.3.5 | Rvan_0454 | -
2-(Acetamidomethylene)succinate amidohydrolase (deaminating, decarboxylating) | H(+) + 2-(acetamidomethylidene)succinate(2-) + 2 H2O <-> CO(2) + NH4(+) + 4-oxobutanoate + acetate | intracellular | 3.5.1.29 | - | -
3-Hydroxy-2-methylpyridine-4,5-dicarboxylate 4-carboxy-lyase | H(+) + 5-hydroxy-6-methylpyridine-3,4-dicarboxylate <-> CO(2) + 5-hydroxy-6-methylpyridine-3-carboxylate | intracellular | 4.1.1.51 | - | -
3-hydroxy-2-methylpyridine-5-carboxylate,NADPH:oxygen oxidoreductase (decyclizing) | 5-hydroxy-6-methylpyridine-3-carboxylate + dioxygen + NADPH <-> 2-(acetamidomethylidene)succinate(2-) + NADP(+) | intracellular | 1.14.12.4 | - | -
Pyridoxine:NADP+ 4-oxidoreductase | H(+) + pyridoxal + NADPH <-> pyridoxine + NADP(+) | intracellular | 1.1.1.65 | Rvan_0454 | -
ATP:pyridoxine 5'-phosphotransferase | H(+) + pyridoxine 5'-phosphate(2-) + ADP <-> ATP + pyridoxine | intracellular | 2.7.1.-, 2.7.1.35 | Rvan_2179 | -
Pyridoxine:oxygen oxidoreductase (deaminating) | dioxygen + pyridoxine <-> hydrogen peroxide + pyridoxal | intracellular | 1.1.3.12, 1.4.3.5 | Rvan_0454 or MetaCyc_GHZT_1709_MONOMER | -
ATP:pyridoxal 5'-phosphotransferase | H(+) + pyridoxal 5'-phosphate + ADP <-> ATP + pyridoxal | intracellular | 2.7.1.35 | Rvan_2179 or MetaCyc_GHZT_2215_MONOMER | -
pyridoxal-5'-phosphate phosphohydrolase | pyridoxal + phosphate <-> pyridoxal 5'-phosphate + H2O | intracellular | 3.1.3.74 | Rvan_2179 | -
Pyridoxine 5-phosphate:oxygen oxidoreductase | dioxygen + pyridoxine 5'-phosphate(2-) <-> pyridoxal 5'-phosphate + hydrogen peroxide | intracellular | 1.4.3.5 | Rvan_0454 or MetaCyc_GHZT_456_MONOMER | -
Pyridoxamine:pyruvate aminotransferase | pyruvate + pyridoxaminium(1+) <-> pyridoxal + L-alanine zwitterion | intracellular | 2.6.1.30 | - | -
Pyridoxal:NAD+ 4-oxidoreductase | H(+) + NADH(2-) + 4-pyridoxolactone <-> pyridoxal + NAD(+) | intracellular | 1.1.1.107 | MetaCyc_GHZT_950_MONOMER | -
NAD-dependent threonine 4-phosphate dehydrogenase | 2 H(+) + NADH(2-) + (2S)-2-amino-3-oxo-4-(phosphonatooxy)butanoate <-> 4-(phosphonooxy)-L-threonine + NAD(+) | intracellular | 1.1.1.262 | Rvan_0881 or MetaCyc_GHZT_891_MONOMER | -
4-phospho-D-erythronate:NAD+ 2-oxidoreductase | H(+) + NADH(2-) + (R)-3-hydroxy-2-oxo-4-(phosphonatoooxy)butanoate <-> 4-O-phosphonato-D-erythronate(3-) + NAD(+) | intracellular | 1.1.1.290 | MetaCyc_GHZT_2999_MONOMER | -
D-erythrose 4-phosphate:NAD+ oxidoreductase | H2O + D-erythrose 4-phosphate(2-) + NAD(+) <-> 2 H(+) + NADH(2-) + 4-O-phosphonato-D-erythronate(3-) | intracellular | 1.2.1.72 | MetaCyc_GHZT_626_MONOMER | -
O-Phospho-4-hydroxy-L-threonine phospho-lyase (adding water) | H2O + 4-(phosphonooxy)-L-threonine <-> 4-hydroxy-L-threonine + phosphate | intracellular | 4.2.3.1 | Rvan_1741 | -
O-Phospho-4-hydroxy-L-threonine:2-oxoglutarate aminotransferase | 2-oxoglutarate + 4-(phosphonooxy)-L-threonine <-> (R)-3-hydroxy-2-oxo-4-(phosphonatoooxy)butanoate + L-glutamate | intracellular | 2.6.1.52 | Rvan_2956 or MetaCyc_GHZT_2998_MONOMER | -
pyridoxine-5'-phosphate phosphohydrolase | H2O + pyridoxine 5'-phosphate(2-) <-> pyridoxine + phosphate | intracellular | 3.1.3.74 | Rvan_2179 | -
R07406 | 2 H(+) + (2S)-2-amino-3-oxo-4-(phosphonatooxy)butanoate <-> 3-ammonio-2-oxopropyl phosphate(1-) + CO(2) | intracellular | 1.1.1.262 | - | -
pyridoxine 5'-phosphate synthase | H(+) + 2 H2O + pyridoxine 5'-phosphate(2-) + phosphate <-> 3-ammonio-2-oxopropyl phosphate(1-) + 1-deoxy-D-xylulose 5-phosphate(2-) | intracellular | 2.6.99.2 | Rvan_2266 or MetaCyc_GHZT_2303_MONOMER | -
ATP:pyridoxal 5'-phosphotransferase | H(+) + pyridoxamine 5'-phosphate(1-) + ADP <-> ATP + pyridoxaminium(1+) | intracellular | 2.7.1.35 | Rvan_2179 or MetaCyc_GHZT_2215_MONOMER | -
pyridoxamine-5'-phosphate phosphohydrolase | H2O + pyridoxamine 5'-phosphate(1-) <-> pyridoxaminium(1+) + phosphate | intracellular | 3.1.3.74 | Rvan_2179 | -
4-Pyridoxolactone lactonohydrolase | H(+) + 4-pyridoxate <-> 4-pyridoxolactone + H2O | intracellular | 3.1.1.27 | - | -